One subsystem of reduced_model_S13 (LewisLabUCSD/iCHO3K), a genome-scale metabolic model of an organism or community that the file does not name: 9 reactions and 12 genes.

1. UDP-GlcNAc:betaGal beta-1,3-N-acetylglucosaminyltransferase 5
   udp-n-acetyl-d-glucosamine + galactosyl glucosyl ceramide → H+ + udp c9h11n2o12p2 + n-acetyl-beta-d-glucosaminyl-(1->3)-beta-d-galactosyl-(1->4)-beta-d-glucosylceramide  (Golgi apparatus)
   Genes: B3gnt5

2. UDP-GlcNAc:betaGal beta-1,3-N-acetylglucosaminyltransferase 3, Golgi apparatus
   udpgalactose + n-acetyl-beta-d-glucosaminyl-(1->3)-beta-d-galactosyl-(1->4)-beta-d-glucosylceramide → H+ + udp c9h11n2o12p2 + lactoneotetraosylceramide  (Golgi apparatus)
   Genes: B4galt1 or B4galt2 or B4galt3 or B4galt4 or B3gnt3

3. UDP-GlcNAc:betaGal beta-1,3-N-acetylglucosaminyltransferase 1
   lactoneotetraosylceramide + udp-n-acetyl-d-glucosamine → H+ + udp c9h11n2o12p2 + nlc5cer  (Golgi apparatus)
   Genes: B3gnt2 or B3gnt4 or B3gnt3

4. UDP-GlcNAc:betaGal beta-1,3-N-acetylglucosaminyltransferase 3, Golgi apparatus
   udpgalactose + nlc5cer → H+ + udp c9h11n2o12p2 + nLc6Cer  (Golgi apparatus)
   Genes: B4galt1 or B4galt3 or B4galt4 or B3gnt3

5. UDP-GlcNAc:betaGal beta-1,3-N-acetylglucosaminyltransferase 1
   udp-n-acetyl-d-glucosamine + nLc6Cer → H+ + udp c9h11n2o12p2 + nlc7cer  (Golgi apparatus)
   Genes: B3gnt2

6. UDP-GlcNAc:betaGal beta-1,3-N-acetylglucosaminyltransferase 3, Golgi apparatus
   udpgalactose + nlc7cer → H+ + udp c9h11n2o12p2 + (Gal)4 (Glc)1 (GlcNAc)3 (Cer)1  (Golgi apparatus)
   Genes: B3galt1 or B3galt2 or B3galt5 or B3gnt3

7. Alpha-(1,3)-fucosyltransferase
   (Gal)4 (Glc)1 (GlcNAc)3 (Cer)1 + gdp-l-fucose → H+ + gdp c10h12n5o11p2 + (gal)4 (glc)1 (glcnac)3 (lfuc)1 (cer)1  (Golgi apparatus)
   Genes: Fut9

8. Alpha-(1,3)-fucosyltransferase
   gdp-l-fucose + (gal)4 (glc)1 (glcnac)3 (lfuc)1 (cer)1 → H+ + gdp c10h12n5o11p2 + (gal)4 (glc)1 (glcnac)3 (lfuc)2 (cer)1 (13-14)  (Golgi apparatus)
   Genes: Fut9

9. Alpha-(1,3)-fucosyltransferase
   gdp-l-fucose + (gal)4 (glc)1 (glcnac)3 (lfuc)2 (cer)1 (13-14) → H+ + gdp c10h12n5o11p2 + (gal)4 (glc)1 (glcnac)3 (lfuc)3 (cer)1 (13 - 14)  (Golgi apparatus)
   Genes: Fut9

Genes: B3gnt2, B3gnt4, B3gnt3, B4galt1, B4galt2, B4galt3, B4galt4, B3galt1, B3galt2, B3galt5, B3gnt5, Fut9

Subsystem: BLOOD GROUP SYNTHESIS